Cardiolipin Biosynthesis CL(18:0/18:1(11Z)/18:1(11Z)/22:5(4Z,7Z,10Z,13Z,16Z)) (SMP0069566, PW070579)

Organism: Mus musculus
Category: Metabolite Pathway / Metabolic
Propagated by homology from SMP0028117

Summary:
Cardiolipin (CL) is an important component of the inner mitochondrial membrane where it constitutes about 20% of the total lipid composition. It is essential for the optimal function of numerous enzymes that are involved in mitochondrial energy metabolism (Wikipedia). Cardiolipin biosynthesis occurs mainly in the mitochondria, but there also exists an alternative synthesis route for CDP-diacylglycerol that takes place in the endoplasmic reticulum. This second route may supplement this pathway. All membrane-localized enzymes are coloured dark green in the image. First, dihydroxyacetone phosphate (or glycerone phosphate) from glycolysis is used by the cytosolic enzyme glycerol-3-phosphate dehydrogenase [NAD(+)] to synthesize sn-glycerol 3-phosphate. Second, the mitochondrial outer membrane enzyme glycerol-3-phosphate acyltransferase esterifies an acyl-group to the sn-1 position of sn-glycerol 3-phosphate to form 1-acyl-sn-glycerol 3-phosphate (lysophosphatidic acid or LPA). Third, the enzyme 1-acyl-sn-glycerol-3-phosphate acyltransferase converts LPA into phosphatidic acid (PA or 1,2-diacyl-sn-glycerol 3-phosphate) by esterifying an acyl-group to the sn-2 position of the glycerol backbone. PA is then transferred to the inner mitochondrial membrane to continue cardiolipin synthesis. Fourth, magnesium-dependent phosphatidate cytidylyltransferase catalyzes the conversion of PA into CDP-diacylglycerol. Fifth, CDP-diacylglycerol--glycerol-3-phosphate 3-phosphatidyltransferase synthesizes phosphatidylglycerophosphate (PGP). Sixth, phosphatidylglycerophosphatase and protein-tyrosine phosphatase dephosphorylates PGP to form phosphatidylglycerol (PG). Last, cardiolipin synthase catalyzes the synthesis of cardiolipin by transferring a phosphatidyl group from a second CDP-diacylglycerol to PG. It requires a divalent metal cation cofactor.

Reactions and transport:
1. NADH + Dihydroxyacetone phosphate + Hydrogen Ion => NAD + Glycerol 3-phosphate; catalysed by Glycerol-3-phosphate dehydrogenase [NAD(+)], cytoplasmic (Gpd1)
2. Stearoyl-CoA + Glycerol 3-phosphate => Coenzyme A + LPA(18:0/0:0); catalysed by Glycerol-3-phosphate acyltransferase 1, mitochondrial (Gpam)
3. LPA(18:0/0:0) + cis-Vaccenoyl-CoA => Coenzyme A + PA(18:0/18:1(11Z)); catalysed by 1-acyl-sn-glycerol-3-phosphate acyltransferase epsilon (Agpat5)
4. Transport: PA(18:0/18:1(11Z)) [Mitochondrial Outer Membrane] => PA(18:0/18:1(11Z)) [Mitochondrial Inner Membrane]
5. Cytidine triphosphate + PA(18:0/18:1(11Z)) => CDP-DG(18:0/18:1(11Z)) + Pyrophosphate; catalysed by Phosphatidate cytidylyltransferase 2 (Cds2); EC 2.7.7.41
6. CDP-DG(18:0/18:1(11Z)) + Glycerol 3-phosphate => Cytidine monophosphate + PGP(18:0/18:1(11Z)); catalysed by CDP-diacylglycerol--glycerol-3-phosphate 3-phosphatidyltransferase, mitochondrial (Pgs1); EC 2.7.8.5
7. Water + PGP(18:0/18:1(11Z)) => PG(18:0/18:1(11Z)) + Phosphate; catalysed by Phosphatidylglycerophosphatase and protein-tyrosine phosphatase 1 (Ptpmt1)
8. PG(18:0/18:1(11Z)) + CDP-DG(18:1(11Z)/22:5(4Z,7Z,10Z,13Z,16Z)) => Cytidine monophosphate + CL(18:0/18:1(11Z)/18:1(11Z)/22:5(4Z,7Z,10Z,13Z,16Z)); catalysed by Cardiolipin synthase (CMP-forming) (Crls1)

Linked pathways:
Glycolysis via Dihydroxyacetone phosphate

Proteins:
Glycerol-3-phosphate acyltransferase 1, mitochondrial (Gpam, Q61586); Phosphatidylglycerophosphatase and protein-tyrosine phosphatase 1 (Ptpmt1, Q66GT5); CDP-diacylglycerol--glycerol-3-phosphate 3-phosphatidyltransferase, mitochondrial (Pgs1, Q8BHF7); Phosphatidate cytidylyltransferase 2 (Cds2, Q99L43); 1-acyl-sn-glycerol-3-phosphate acyltransferase epsilon (Agpat5, Q9D1E8); Cardiolipin synthase (CMP-forming) (Crls1, Q80ZM8); Glycerol-3-phosphate dehydrogenase [NAD(+)], cytoplasmic (Gpd1, P13707)

Metabolites:
CDP-DG(18:0/18:1(11Z)); CDP-DG(18:1(11Z)/22:5(4Z,7Z,10Z,13Z,16Z)); CL(18:0/18:1(11Z)/18:1(11Z)/22:5(4Z,7Z,10Z,13Z,16Z)); Coenzyme A; Cytidine monophosphate; Cytidine triphosphate; Dihydroxyacetone phosphate; Glycerol 3-phosphate; Hydrogen Ion; LPA(18:0/0:0); NAD; NADH; PA(18:0/18:1(11Z)); PG(18:0/18:1(11Z)); PGP(18:0/18:1(11Z)); Phosphate; Pyrophosphate; Stearoyl-CoA; Water; cis-Vaccenoyl-CoA

References:
PMID 22409430